One subsystem of 1958820.0 (lanl/friendlyNets), a genome-scale metabolic model of Bacteroidales bacterium Phil12: 6 reactions and 6 genes.
The model file names no subsystems; reactions are grouped by the subsystem or pathway that their identifiers have in BiGG, VMH, KEGG or MetaCyc, so a group may be only a fragment of its pathway.

1. (3R)-3-Hydroxybutanoyl-CoA hydro-lyase, EC 4.2.1.55
   (R)-3-Hydroxybutanoyl-CoA <=> Crotonyl-CoA + H2O  (cytosol)
   Genes: MDA3821768.1

2. hydroxypyruvate aldose-ketose-isomerase, EC 5.3.1.22
   Hydroxypyruvate <=> Tartronate semialdehyde  (cytosol)
   Genes: MDA3821048.1

3. hydrogen-peroxide:hydrogen-peroxide oxidoreductase, EC 1.11.1.21, 1.11.1.6
   2 H2O + O2 => 2 H2O2  (cytosol)
   Genes: MDA3822218.1

4. 4-hydroxy-2-oxoglutarate glyoxylate-lyase (pyruvate-forming), EC 4.1.3.16, 4.1.3.42
   4-Hydroxy-2-oxoglutarate <=> Pyruvate + Glyoxalate  (cytosol)
   Genes: MDA3822013.1 and MDA3822013.1

5. Formate:NAD+ oxidoreductase, EC 1.17.1.9, 1.2.1.2
   NAD + Formate => NADH + CO2  (cytosol)
   Genes: MDA3821854.1

6. 2-Phosphoglycolate phosphohydrolase, EC 3.1.3.18
   2-Phosphoglycolate + H2O => Glycolate + Phosphate  (cytosol)
   Genes: MDA3822177.1

Subsystem: Glyoxylate and dicarboxylate metabolism